One subsystem of faecalibacterium_taiwanense (brovolia/bacmodel), a genome-scale metabolic model of Faecalibacterium taiwanense: 5 reactions and 4 genes.
The model file names no subsystems; reactions are grouped by the subsystem or pathway that their identifiers have in BiGG, VMH, KEGG or MetaCyc, so a group may be only a fragment of its pathway.

- Arbutin 6-phosphate + H2O => Beta D glucose 6 phosphate + Hydroquinone in the cytosol. Arbutin 6-phosphate glucohydrolase, encoded by DHCEFBOC_01335.
- N-Acetyl-D-mannosamine + ATP => N-Acetyl-D-mannosamine 6-phosphate + ADP + H+ in the cytosol. N-acetyl-D-mannosamine kinase, encoded by DHCEFBOC_00990.
- Alpha D-glucose <=> D-Glucose in the cytosol. Aldose 1-epimerase (EC 5.1.3.3), encoded by DHCEFBOC_02318. MetaNetX MNXR137960.
- ATP + D-Fructose => ADP + D-Fructose 6-phosphate + H+ in the cytosol. Hexokinase (D-fructose:ATP), encoded by DHCEFBOC_01868.
- ATP + D-Ribose => ADP + Alpha-D-Ribose 5-phosphate + H+ in the cytosol. Ribokinase reversible, encoded by DHCEFBOC_01868.

Genes: DHCEFBOC_01335, DHCEFBOC_00990, DHCEFBOC_02318, DHCEFBOC_01868

Subsystem: Carbohydrate Metabolism